bin.2 (chinnyy/Gapseq_sponge_MAGs): TCA cycle IV (2-oxoglutarate decarboxylase)
Organism: an organism or community that the file does not name
21 reactions and 6 genes.
The model file names no subsystems; reactions are grouped by the subsystem or pathway that their identifiers have in BiGG, VMH, KEGG or MetaCyc, so a group may be only a fragment of its pathway.

1. (S)-malate:NAD+ oxidoreductase (rxn00248_c0), EC 1.1.1.37
   NAD + L-Malate <=> H+ + NADH + Oxaloacetate  (cytosol)
   Genes: contig_16_1860226_1859327
   KEGG R00342; MetaNetX MNXR101439

2. acetyl-CoA:oxaloacetate C-acetyltransferase (thioester-hydrolysing) (rxn00256_c0), EC 2.3.3.16, 2.3.3.1, 4.1.3.7
   H2O + Acetyl-CoA + Oxaloacetate => H+ + CoA + Citrate  (cytosol)
   Genes: contig_16_1858117_1859226
   KEGG R00351; MetaNetX MNXR96920

3. citrate hydroxymutase (rxn00973_c0), EC 4.2.1.3, 4.2.1.4
   Citrate <=> Isocitrate  (cytosol)
   Genes: contig_16_1743732_1746212
   KEGG R01324; MetaNetX MNXR95384

4. Isocitrate:NADP+ oxidoreductase (decarboxylating) (rxn00198_c0), EC 1.1.1.42
   NADP + Isocitrate => CO2 + 2-Oxoglutarate + NADPH  (cytosol)
   Genes: contig_16_1597260_1596040
   KEGG R00267; MetaNetX MNXR100781

5. 2-Oxoglutarate carboxy-lyase (rxn00203_c0), EC 4.1.1.71
   H+ + 2-Oxoglutarate => CO2 + 4-Oxobutanoate  (cytosol)
   Genes: contig_16_2005801_2007417
   KEGG R00272; MetaNetX MNXR102243

6. Succinate-semialdehyde:NADP+ oxidoreductase (rxn00509_c0), EC 1.2.1.79
   NADP + H2O + 4-Oxobutanoate => 2 H+ + NADPH + Succinate  (cytosol)
   Genes: contig_16_1230452_1229112
   KEGG R00714; MetaNetX MNXR104541

7. menaquinone biosynthesis protein-related (rxn04675_c0), EC 4.1.1.71
   H+ + 2-Oxoglutarate + Isochorismate => CO2 + Pyruvate + SHCHC  (cytosol)
   Genes: contig_16_2005801_2007417

8. Isocitrate:NADP+ oxidoreductase (decarboxylating) (rxn01387_c0), EC 1.1.1.42
   NADP + Isocitrate <=> H+ + NADPH + Oxalosuccinate  (cytosol)
   Genes: contig_16_1597260_1596040
   KEGG R01899; MetaNetX MNXR105340

9. oxalosuccinate carboxy-lyase (2-oxoglutarate-forming) (rxn00199_c0), EC 1.1.1.42
   H+ + Oxalosuccinate => CO2 + 2-Oxoglutarate  (cytosol)
   Genes: contig_16_1597260_1596040
   KEGG R00268; MetaNetX MNXR105305

10. Isocitrate:NADP+ oxidoreductase (rxn15278_c0), EC 1.1.1.42
   NADP + D-threo-Isocitric acid <=> H+ + NADPH + Oxalosuccinate  (cytosol)
   Genes: contig_16_1597260_1596040

11. Isocitrate:NADP+ oxidoreductase (rxn15279_c0), EC 1.1.1.42
   NADP + D-erythro-Isocitric acid <=> H+ + NADPH + Oxalosuccinate  (cytosol)
   Genes: contig_16_1597260_1596040

12. isocitrate hydro-lyase (cis-aconitate-forming) (rxn01388_c0), EC 4.2.1.3, 4.2.1.4
   Isocitrate <=> H2O + cis-Aconitate  (cytosol)
   Genes: contig_16_1743732_1746212
   KEGG R01900; MetaNetX MNXR95387

13. citrate hydro-lyase (cis-aconitate-forming) (rxn00974_c0), EC 4.2.1.3, 4.2.1.4
   Citrate <=> H2O + cis-Aconitate  (cytosol)
   Genes: contig_16_1743732_1746212
   KEGG R01325; MetaNetX MNXR95386

14. isocitrate hydro-lyase (cis-aconitate-forming) (rxn15280_c0), EC 4.2.1.3, 4.2.1.4
   D-threo-Isocitric acid <=> H2O + cis-Aconitate  (cytosol)
   Genes: contig_16_1743732_1746212

15. isocitrate hydro-lyase (cis-aconitate-forming) (rxn15281_c0), EC 4.2.1.3, 4.2.1.4
   D-erythro-Isocitric acid <=> H2O + cis-Aconitate  (cytosol)
   Genes: contig_16_1743732_1746212

16. citrate hydroxymutase (rxn15171_c0), EC 4.2.1.3, 4.2.1.4
   Citrate <=> D-threo-Isocitric acid  (cytosol)
   Genes: contig_16_1743732_1746212

17. Isocitrate:NADP+ oxidoreductase (decarboxylating) (rxn15022_c0), EC 1.1.1.42
   NADP + D-threo-Isocitric acid => CO2 + 2-Oxoglutarate + NADPH  (cytosol)
   Genes: contig_16_1597260_1596040

18. citrate hydroxymutase (rxn15172_c0), EC 4.2.1.3, 4.2.1.4
   Citrate <=> D-erythro-Isocitric acid  (cytosol)
   Genes: contig_16_1743732_1746212

19. Isocitrate:NADP+ oxidoreductase (decarboxylating) (rxn15023_c0), EC 1.1.1.42
   NADP + D-erythro-Isocitric acid => CO2 + 2-Oxoglutarate + NADPH  (cytosol)
   Genes: contig_16_1597260_1596040

20. alpha-ketoglutarate decarboxylase (rxn00442_c0), EC 4.1.1.71
   CO2 + Succinatesemialdehyde-thiamindiphosphateanion => H+ + TPP + 2-Oxoglutarate  (cytosol)
   Genes: contig_16_2005801_2007417

21. (S)-malate hydro-lyase (fumarate-forming) (rxn00799_c0), EC 4.2.1.2
   L-Malate <=> H2O + Fumarate  (cytosol)
   KEGG R01082; MetaNetX MNXR99705

Genes: contig_16_1597260_1596040, contig_16_2005801_2007417, contig_16_1860226_1859327, contig_16_1858117_1859226, contig_16_1230452_1229112, contig_16_1743732_1746212